AGORA2 Bacillus cereus ATCC 10876: Pyruvate metabolism
Organism: Bacillus cereus ATCC 10876
23 reactions and 49 genes.

reaction | equation | compartment | EC | gene rule | PMID
aldehyde dehydrogenase (aminoacetaldehyde, nad[c]) | Aminoacetaldehyde + H2O + NAD+ ⇌ Glycine + 2 H+ + NADH | cytosol | 1.2.1.3 | WP_000716457.1 or WP_000028379.1 or DJ50_RS10765 or DJ50_RS24385 | -
(R)-Acetoin racemase | (R)-Acetoin ⇌ (S)-Acetoin | cytosol | - | DJ50_RS08950 or WP_000589977.1 | -
2-Oxogluterate synthase | CO2 + NADH + Succinyl-CoA → 2-Oxoglutarate + CoA + NAD+ | cytosol | 1.2.4.2, 1.8.1.4, 2.3.1.61 | DJ50_RS24480 or DJ50_RS24485 | -
alcohol dehydrogenase (glycerol) | D-Glyceraldehyde + H+ + NADH ⇌ Glycerol + NAD+ | cytosol | 1.1.1.1 | WP_000901746.1 or WP_000644530.1 or DJ50_RS20025 or DJ50_RS17610 or DJ50_RS06025 or WP_000645241.1 or WP_001158677.1 | -
alcohol dehydrogenase (butanol) | butanol + NAD+ ⇌ Butanal + H+ + NADH | cytosol | 1.1.1.- | unknown gene and DJ50_RS09885 | -
S lactate acetaldehyde lyase formate forming | L-lactate → Acetaldehyde + Formate | cytosol | - | DJ50_RS21675 | -
acetaldehyde dehydrogenase (acetylating) | Acetaldehyde + CoA + NAD+ ⇌ Acetyl-CoA + H+ + NADH | cytosol | 1.2.1.10 | DJ50_RS06025 | -
Acetyl-CoA:carbon-dioxide ligase (ADP-forming) | Acetyl-CoA + Carboxybiotin-carboxyl-carrier protein → Holocarboxylase (biotin covalent bound to Lys residue of apoC) + Malonyl-CoA | cytosol | 6.4.1.2 | DJ50_RS04915 and DJ50_RS04920 | -
phosphotransacetylase | Acetyl-CoA + phosphate ⇌ Acetyl phosphate + CoA | cytosol | 2.3.1.8 | DJ50_RS02855 or WP_000067225.1 | -
acetate kinase | Acetate + ATP ⇌ Acetyl phosphate + ADP | cytosol | 2.7.2.1 | WP_000034575.1 or DJ50_RS04740 | -
D-Lactate Dehydrogenase | D-lactate + NAD+ ⇌ H+ + NADH + Pyruvate | cytosol | 1.1.1.28 | - | -
2-aceto-2-hydroxybutanoate synthase | 2-Oxobutanoate + H+ + Pyruvate → (S)-2-Aceto-2-hydroxybutanoate + CO2 | cytosol | 2.2.1.6 | WP_000813471.1 or WP_000103530.1 or WP_000095835.1 | -
pyruvate formate lyase | CoA + Pyruvate → Acetyl-CoA + Formate | cytosol | 2.3.1.54 | DJ50_RS28470 or DJ50_RS28465 | -
pyruvate oxidase | H2O + Pyruvate + Ubiquinone-8 → Acetate + CO2 + Ubiquinol-8 | cytosol | 1.2.2.2 | DJ50_RS19515 | -
Pyrophosphate:acetate phosphotransferase | Acetate + Diphosphate → Acetyl phosphate + phosphate | cytosol | - | DJ50_RS28875 or WP_000113947.1 | -
pyruvate decarboxylase | H+ + Pyruvate → Acetaldehyde + CO2 | cytosol | 4.1.1.1 | (DJ50_RS18735 or DJ50_RS11615) or (DJ50_RS11615 or DJ50_RS18735) | -
pyruvate oxidase | H+ + O2 + phosphate + Pyruvate → Acetyl phosphate + CO2 + Hydrogen peroxide | cytosol | 1.2.3.3 | WP_000467236.1 | -
L-Lactate dehydrogenase, irreversible | 2 Ferricytochrome c + L-lactate → 2 Ferrocytochrome C + 2 H+ + Pyruvate | cytosol | - | WP_000715352.1 or DJ50_RS03485 or DJ50_RS01005 or WP_000715328.1 or WP_000820652.1 or DJ50_RS21530 | -
L-Lactate dehydrogenase (ubiquinone) | L-lactate + Ubiquinone-8 → Pyruvate + Ubiquinol-8 | cytosol | 1.1.2.3 | WP_000715328.1 or WP_000820652.1 or DJ50_RS21530 or DJ50_RS01005 or DJ50_RS03485 or WP_000715352.1 | -
L-Lactate dehydrogenase (menaquinone) | L-lactate + Menaquinone 8 → Menaquinol 8 + Pyruvate | cytosol | 1.1.2.3 | WP_000715352.1 or DJ50_RS03485 or DJ50_RS01005 or WP_000715328.1 or WP_000820652.1 or DJ50_RS21530 | -
Malic Enzyme (NADP) | L-malate + NADP+ → CO2 + NADPH + Pyruvate | cytosol | 1.1.1.40 | DJ50_RS04905 or DJ50_RS28040 or DJ50_RS15235 | -
Methylglyoxal Synthase | Dihydroxyacetone phosphate → methylglyoxal + phosphate | cytosol | 4.2.3.3 | WP_000684765.1 or DJ50_RS23120 | -
Lactoylglutathione Lyase | Reduced glutathione + methylglyoxal → (R)-S-lactoylglutathionate(1-) | cytosol | 4.4.1.5 | DJ50_RS14950 or DJ50_RS02000 or DJ50_RS26810 or WP_000610162.1 | -